One subsystem of Generated by homology with MetaCyc database (JunGeng/Microbiota-D3), a genome-scale metabolic model of Ruminococcus bromii: 3 reactions and 3 genes.

reaction | equation | compartment | EC | gene rule | PMID
tRNA-guanine transglycosylase | preQ1 + 16S rRNA guanine => guanine + a 7-aminomethyl-7-deazaguanine at position 34 of a tRNA containing GUN anticodon | system | 2.4.2.29 | WP_092974513.1 | -
tRNA preQ134 S-adenosylmethionine ribosyltransferase-isomerase | S-Adenosyl-L-methionine + a 7-aminomethyl-7-deazaguanine at position 34 of a tRNA containing GUN anticodon => adenine + L-methionine + H+ + a tRNA epoxyqueuosine | system | 2.4.99.17 | WP_092974510.1 | -
epoxyqueuosine reductase | A(H2) + a tRNA epoxyqueuosine => an oxidized electron carrier + H2O + a queuosine34 in tRNA | system | 1.17.99.6 | WP_092976891.1 | -

Subsystem: queuosine biosynthesis